AGORA2 Streptococcus agalactiae SS1014: Pyrimidine synthesis
Organism: Streptococcus agalactiae SS1014
22 reactions and 19 genes.

1. Carbamoyl-Phosphate Synthase (Glutamine-Hydrolysing), EC 6.3.5.5
   2 ATP + L-glutamine + H2O + Bicarbonate -> 2 ADP + Carbamoyl phosphate + L-glutamate + 2 H+ + phosphate  (cytosol)
   Genes: 1266070.3.1006_1.peg or 1266070.3.1007_4.peg or 1266070.3.1268_1.peg or 1266070.3.1269_4.peg
   Rhea 18636; KEGG R00575; MetaNetX MNXR96485

2. aspartate carbamoyltransferase, EC 2.1.3.2
   L-aspartate + Carbamoyl phosphate -> N-Carbamoyl-L-aspartate + H+ + phosphate  (cytosol)
   Genes: 1266070.3.1008_5.peg
   Rhea 20016; KEGG R01397; MetaNetX MNXR96080

3. Dihydroorotase, EC 3.5.2.3
   (S)-dihydroorotate + H2O <-> N-Carbamoyl-L-aspartate + H+  (cytosol)
   Genes: 1266070.3.1009_6.peg
   Rhea 24299; KEGG R01993; MetaNetX MNXR97428

4. CTP Synthase (Glutamine), EC 6.3.4.2
   ATP + L-glutamine + H2O + UTP -> ADP + CTP + L-glutamate + 2 H+ + phosphate  (cytosol)
   Genes: 1266070.3.107_19.peg
   Rhea 26429; KEGG R00573; MetaNetX MNXR96945

5. Fumarate dependent DHORD, EC 1.3.98.1
   (S)-dihydroorotate + Fumarate -> Orotate + Succinate  (cytosol)
   Genes: 1266070.3.521_9.peg

6. Orotidine-5-phosphate pyrophosphate phosphoribosyltransferase, EC 2.4.2.10
   Orotate + 5-Phospho-alpha-D-ribose 1-diphosphate -> Orotidine 5-phosphate + Diphosphate  (cytosol)
   Genes: 1266070.3.1010_13.peg
   MetaNetX MNXR69599

7. Orotidine-5-Phosphate Decarboxylase, EC 4.1.1.23
   H+ + Orotidine 5-phosphate -> CO2 + UMP  (cytosol)
   Genes: 1266070.3.1011_14.peg
   Rhea 11599; KEGG R00965; MetaNetX MNXR102190

8. Uridine Kinase (ATP:Uridine), EC 2.7.1.213, 2.7.1.48
   ATP + Uridine -> ADP + H+ + UMP  (cytosol)
   Genes: GBS1014_RS05510 or udk [WP_001227823.1]
   KEGG R00964; MetaNetX MNXR105162

9. cytidine kinase (dCTP:Cytidine), EC 2.7.1.48
   Cytidine + dCTP -> CMP + dCDP + H+  (cytosol)
   Genes: GBS1014_RS05510
   MetaNetX MNXR73903

10. cytidine kinase (dUTP:Cytidine), EC 2.7.1.48
   Cytidine + dUTP -> CMP + dUDP + H+  (cytosol)
   Genes: GBS1014_RS05510
   MetaNetX MNXR73904

11. cytidine kinase (dATP:Cytidine), EC 2.7.1.48
   Cytidine + dATP -> CMP + dADP + H+  (cytosol)
   Genes: GBS1014_RS05510
   MetaNetX MNXR59265

12. cytidine kinase (dGTP:Cytidine), EC 2.7.1.48
   Cytidine + dGTP -> CMP + dGDP + H+  (cytosol)
   Genes: GBS1014_RS05510
   MetaNetX MNXR73843

13. cytidine kinase (dTTP:Cytidine), EC 2.7.1.48
   Cytidine + dTTP -> CMP + dTDP + H+  (cytosol)
   Genes: GBS1014_RS05510
   MetaNetX MNXR73844

14. uridine kinase (GTP:Uridine), EC 2.7.1.48
   GTP + Uridine -> GDP + H+ + UMP  (cytosol)
   Genes: GBS1014_RS05510 or udk [WP_001227823.1]
   KEGG R00968; MetaNetX MNXR105163

15. uridine kinase (ITP:Uridine), EC 2.7.1.48
   ITP(3-) + Uridine -> H+ + IDP(3-) + UMP  (cytosol)
   Genes: GBS1014_RS05510 or udk [WP_001227823.1]
   KEGG R00970; MetaNetX MNXR105164

16. uridine kinase (UTP:Uridine), EC 2.7.1.48
   Uridine + UTP -> H+ + UDP + UMP  (cytosol)
   Genes: GBS1014_RS05510
   MetaNetX MNXR73712

17. uridine kinase (dCTP:Uridine), EC 2.7.1.48
   dCTP + Uridine -> dCDP + H+ + UMP  (cytosol)
   Genes: GBS1014_RS05510
   MetaNetX MNXR73895

18. uridine kinase (dUTP:Uridine), EC 2.7.1.48
   dUTP + Uridine -> dUDP + H+ + UMP  (cytosol)
   Genes: GBS1014_RS05510
   MetaNetX MNXR73896

19. uridine kinase (dATP:Uridine), EC 2.7.1.48
   dATP + Uridine -> dADP + H+ + UMP  (cytosol)
   Genes: GBS1014_RS05510
   MetaNetX MNXR59266

20. uridine kinase (dGTP:Uridine), EC 2.7.1.48
   dGTP + Uridine -> dGDP + H+ + UMP  (cytosol)
   Genes: GBS1014_RS05510
   MetaNetX MNXR73814

21. uridine kinase (dTTP:Uridine), EC 2.7.1.48
   dTTP + Uridine -> dTDP + H+ + UMP  (cytosol)
   Genes: GBS1014_RS05510
   MetaNetX MNXR73845

22. yUMP synthetase, EC 4.2.1.70
   alpha-D-Ribose 5-phosphate + uracil <-> H2O + Pseudouridine 5-phosphate  (cytosol)
   Genes: (GBS1014_RS04825 and GBS1014_RS08800) or (unknown gene and (WP_001934129.1 or GBS1014_RS02360) and (GBS1014_RS05620 or GBS1014_RS02840) and GBS1014_RS03375 and unknown genes
   MetaNetX MNXR70083

Genes: 1266070.3.1008_5.peg, 1266070.3.1006_1.peg, 1266070.3.1007_4.peg, 1266070.3.1268_1.peg, 1266070.3.1269_4.peg, 1266070.3.107_19.peg, 1266070.3.521_9.peg, 1266070.3.1009_6.peg, 1266070.3.1011_14.peg, 1266070.3.1010_13.peg, GBS1014_RS05510, udk, GBS1014_RS04825, GBS1014_RS08800, WP_001934129.1, GBS1014_RS02360, GBS1014_RS05620, GBS1014_RS02840, GBS1014_RS03375